One subsystem of AAA024D14 (joshamilton/Hamilton_acI_2017), a genome-scale metabolic model of an organism or community that the file does not name: 6 reactions and 5 genes.
The model file names no subsystems; reactions are grouped by the subsystem or pathway that their identifiers have in BiGG, VMH, KEGG or MetaCyc, so a group may be only a fragment of its pathway.

1. L-Glutamate:ammonia ligase (ADP-forming), EC 6.3.1.2
   L-Glutamate => L-Glutamine  (cytosol)
   Genes: AAA024D14_CDS_1455

2. L-Aspartate:2-oxoglutarate aminotransferase, EC 2.6.1.1
   L-Aspartate <=> Oxaloacetate  (cytosol)
   Genes: AAA024D14_CDS_1500

3. L-Citrulline:L-aspartate ligase (AMP-forming), EC 6.3.4.5
   L-Aspartate + Citrulline <=> L-Argininosuccinate  (cytosol)
   Genes: AAA024D14_CDS_1120

4. L-Glutamate:NADP+ oxidoreductase (deaminating), EC 1.4.1.3, 1.4.1.4
   L-Glutamate <=> 2-Oxoglutarate  (cytosol)
   Genes: AAA024D14_CDS_967

5. L-Glutamate:NAD+ oxidoreductase (deaminating), EC 1.4.1.2, 1.4.1.3, 1.4.1.4
   L-Glutamate <=> 2-Oxoglutarate  (cytosol)
   Genes: AAA024D14_CDS_967

6. 4-Aminobutanoate:2-oxoglutarate aminotransferase, EC 2.6.1.19
   GABA <=> 4-Oxobutanoate  (cytosol)
   Genes: AAA024D14_CDS_1192

Subsystem: Alanine, aspartate and glutamate metabolism